997_or_mb1_mdr_rdr_dp_mb2_lib_bz_fix (JorgeAEP/JorgeEspejel_MasterThesis): Glycerolipid metabolism
Organism: an organism or community that the file does not name
3 reactions and 8 genes.
The model file names no subsystems; reactions are grouped by the subsystem or pathway that their identifiers have in BiGG, VMH, KEGG or MetaCyc, so a group may be only a fragment of its pathway.

1. Alcohol dehydrogenase  glycerol  NADP (ALCD19y), EC 1.1.1.2, 1.1.1.21, 1.1.1.372, 1.1.1.72
   D-Glyceraldehyde + H+ + NADPH <-> Glycerol + NADP+  (cytosol)
   Genes: HOBPFJ_01214 or HOBPFJ_01752

2. Dihydroxyacetone kinase (DHAK), EC 2.7.1.29
   ATP + Dihydroxyacetone -> ADP + Dihydroxyacetone phosphate + H+  (cytosol)
   Genes: HOBPFJ_00545

3. D-Glyceraldehyde dehydrogenase (GLYALDDr), EC 1.2.1.3
   D-Glyceraldehyde + H2O + NAD+ -> (R)-Glycerate + 2 H+ + NADH  (cytosol)
   Genes: HOBPFJ_00409 or HOBPFJ_00888 or HOBPFJ_00892 or HOBPFJ_03080 or HOBPFJ_04651